Propanoate metabolism in Yarrowia lipolytica
Subsystem of Genome-scale model of Yarrowia lipolytica W29 (yhong075-sketch/iyali26_gem), a genome-scale metabolic model of Yarrowia lipolytica. It holds 11 reactions and 10 genes.

reaction | equation | compartment | EC | gene rule | PMID
R25: 2-methylcitrate synthase | H2O + oxaloacetate + propionyl-CoA + H+_p+1 => CoA + 2-methylcitrate | mitochondria | 2.3.3.5, 2.3.3.16 | COBRAProtein34 [YALI1E01019g] or COBRAProtein35 [YALI1E03300g] | -
R95: aconitase | 2-methylcitrate + 3 H+_p+1 <=> (2S,3R)-3-hydroxybutane-1,2,3-tricarboxylic acid | mitochondria | 4.2.1.79 | COBRAProtein97 [YALI1F03803g] | -
R552: methylisocitrate lyase | (2S,3R)-3-hydroxybutane-1,2,3-tricarboxylic acid => pyruvate + succinate | mitochondria | 4.1.3.30, 4.1.3.1 | COBRAProtein452 [YALI1C24124g] or COBRAProtein453 [YALI1F39620g] | -
R2024: Propanoate:CoA ligase (AMP-forming) | CoA + ATP + Propanoate <=> AMP + diphosphate + propionyl-CoA | cytoplasm | 6.2.1.1 | YALI1_F08845g [YALI1F08845g] | -
R2112: (S)-Methylmalonate semialdehyde:NAD+ oxidoreductase (CoA-propanoylating) | CoA + NAD + (S)-Methylmalonate semialdehyde <=> CO2 + NADH + Propanoyl-CoA | cytoplasm | 1.2.1.27 | YALI1_C02550g [YALI1C02550g] | -
R2142: propanoyl-CoA:electron-transfer flavoprotein 2,3-oxidoreductase | FAD + Propanoyl-CoA <=> FADH2 + Propenoyl-coA | cytoplasm | 1.3.8.1, 1.3.99.3 | - | -
R2141: 3-Hydroxypropionyl-CoA hydro-lyase | 3-hydroxypropionyl-coA <=> H2O + Propenoyl-coA | cytoplasm | 4.2.1.17 | YALI1_B14044g [YALI1B14044g] | -
R2120: beta-alanine:2-oxoglutarate aminotransferase | 2-oxoglutarate + beta-alanine <=> L-glutamate + 3-Oxopropanoate + H+_p+1 | cytoplasm | 2.6.1.19 | YALI1_E21915g [YALI1E21915g] | -
R2119: 3-Oxopropanoate:NAD+ oxidoreductase (decarboxylating, CoA-acetylating) | CoA + NAD + 3-Oxopropanoate + H+_p+1 => acetyl-CoA + CO2 + NADH | cytoplasm | 1.2.1.27 | YALI1_C02550g [YALI1C02550g] | -
R2121: 3-Oxopropanoate:NADP+ oxidoreductase (CoA-malonylating) | NADP(+)_C21H28N7O17P3 + CoA + 3-Oxopropanoate <=> NADPH + malonyl-CoA | cytoplasm | 1.2.1.27 | YALI1_C02550g [YALI1C02550g] | -
R2140: No name | H2O + 3-hydroxypropionyl-coA <=> CoA + 3-hydroxypropanoate | cytoplasm | 3.1.2.4 | YALI1_D07981g [YALI1D07981g] | -

Genes: COBRAProtein34, COBRAProtein35, COBRAProtein97, COBRAProtein452, COBRAProtein453, YALI1_F08845g, YALI1_C02550g, YALI1_E21915g, YALI1_D07981g, YALI1_B14044g